Nucleotide Salvage Pathway in Corynebacterium glutamicum ATCC 13032
Subsystem of iCW773 (harounbensaadi/GSM-Corynebacterium-glutamicum), a genome-scale metabolic model of Corynebacterium glutamicum ATCC 13032. It holds 84 reactions and 34 genes.
The model file names no subsystems; reactions are grouped by the subsystem or pathway that their identifiers have in BiGG, VMH, KEGG or MetaCyc, so a group may be only a fragment of its pathway.

reaction | equation | compartment | EC | gene rule | PMID
3'-nucleotidase (UMP) | 3'-UMP + H2O => Phosphate + Uridine | cytosol | 3.1.3.6 | - | - Closed in the default model.
3'-nucleotidase (CMP) | 3'-cmp + H2O => Cytidine + Phosphate | cytosol | 3.1.3.6 | - | - Closed in the default model.
cytidine kinase (GTP) | Cytidine + GTP => CMP + GDP + H+ | cytosol | 2.7.1.213, 2.7.1.48 | - | -
3'-nucleotidase (AMP) | 3'-AMP + H2O => Adenosine + Phosphate | cytosol | 3.1.3.6 | cg0397 | - Closed in the default model.
adenosine kinase | Adenosine + ATP => ADP + AMP + H+ | cytosol | 2.7.1.20, 2.7.1.74 | cg0648 | -
3'-nucleotidase (GMP) | 3'-GMP + H2O => Guanosine + Phosphate | cytosol | 3.1.3.6 | cg0397 | - Closed in the default model.
guanosine kinase | ATP + Guanosine => ADP + GMP + H+ | cytosol | 2.7.1.73 | - | -
guanylate kinase (GMP:ATP) | ATP + GMP <=> ADP + GDP | cytosol | 2.7.4.8 | cg1810 | -
5'-nucleotidase (GMP) | GMP + H2O => Guanosine + Phosphate | cytosol | 3.1.3.5 | cg0397 | -
adenylate kinase | AMP + ATP <=> 2 ADP | cytosol | 2.7.4.3 | cg0648 | -
adentylate kinase (GTP) | AMP + GTP <=> ADP + GDP | cytosol | 2.7.4.10, 2.7.4.4 | cg0382 | -
adenylate cyclase | ATP => cAMP + Diphosphate | cytosol | 4.6.1.1 | cg0375 | - Closed in the default model.
ADPribose diphosphatase | ADPribose + H2O => AMP + 2 H+ + alpha_D_Ribose 5-phosphate | cytosol | 3.6.1.13 | cg1607 | - Closed in the default model.
AMP nucleosidase | AMP + H2O => Adenine + alpha_D_Ribose 5-phosphate | cytosol | 3.2.2.4 | cg0124 | -
adenine phosphoribosyltransferase | Adenine + 5-Phospho-alpha_D_ribose 1_Diphosphate => AMP + Diphosphate | cytosol | 2.4.2.7, 2.4.2.8 | cg1862 | -
Ap5A hydrolase | P1,P5_Bis(5'-adenosyl) pentaphosphate + H2O => ADP + ATP + 2 H+ | cytosol | 3.6.1.61 | cg1930 | - Closed in the default model.
ATP amine hydrolysis (spontaneous) | ATP + H2O + H+ <=> ITP + Ammonium | cytosol | 3.5.4.17, 3.5.4.18 | - | -
Nucleoside triphosphate pyrophosphorylase (itp) | H2O + ITP => H+ + IMP + Diphosphate | cytosol | 3.6.1.-, 3.6.1.8, 3.6.1.9 | cg2751 | -
5'-nucleotidase (IMP) | H2O + IMP <=> Inosine + Phosphate | cytosol | 3.1.3.5, 3.1.3.99 | cg0397 | -
Inosine hydrolase | H2O + Inosine => Hypoxanthine + D_Ribose | cytosol | 3.2.2.1, 3.2.2.2, 3.2.2.8 | cg3137 | -
hypoxanthine phosphoribosyltransferase (Hypoxanthine) | Hypoxanthine + 5-Phospho-alpha_D_ribose 1_Diphosphate => IMP + Diphosphate | cytosol | 2.4.2.8 | cg2986 or cg1659 | -
nucleoside-triphosphatase (ITP) | H2O + ITP => H+ + IDP + Phosphate | cytosol | 3.6.1, 3.6.1.5 | - | -
adentylate kinase (ITP) | ADP + IDP => AMP + ITP | cytosol | - | cg0382 | -
cytidylate kinase (CMP) | ATP + CMP <=> ADP + CDP | cytosol | 2.7.4.14, 2.7.4.25 | cg1616 | -
nucleoside_Diphosphate kinase (ATP:CDP) | ATP + CDP <=> ADP + CTP | cytosol | 2.7.4.6 | cg2603 | -
Nucleoside triphosphate pyrophosphorylase (ctp) | CTP + H2O => CMP + H+ + Diphosphate | cytosol | 3.6.1.65, 3.6.1.8, 3.6.1.9 | cg2751 | -
ribonucleoside-triphosphate reductase (CTP) (flavodoxin) | CTP + flavodoxin (reduced) - obsolete => dCTP + flavodoxin (oxidized) - obsolete + H2O | cytosol | - | cg0253 | - Closed in the default model.
dCTP deaminase | dCTP + H2O + H+ => dUTP + Ammonium | cytosol | 3.5.4.13 | cg3155 or cg0281 | -
dUTP diphosphatase | dUTP + H2O => dUMP + H+ + Diphosphate | cytosol | 3.6.1.-, 3.6.1.23, 3.6.1.9 | cg2086 | -
5'-nucleotidase (dUMP) | dUMP + H2O => Deoxyuridine + Phosphate | cytosol | 3.1.3.5, 3.1.3.89 | cg0397 | -
deoxyuridine kinase (ATP:Deoxyuridine) | ATP + Deoxyuridine => ADP + dUMP + H+ | cytosol | 2.7.1.145, 2.7.1.21 | - | -
thymidylate synthase | dUMP + 5,10_Methylenetetrahydrofolate => 7,8_Dihydrofolate + dTMP | cytosol | 2.1.1.45 | cg0966 | -
dTMP kinase | ATP + dTMP => ADP + dTDP | cytosol | 2.7.4.12, 2.7.4.13, 2.7.4.9 | cg0861 | -
nucleoside_Diphosphate kinase (ATP:dTDP) | ATP + dTDP => ADP + dTTP | cytosol | 2.7.4.6 | cg2603 | -
Nucleoside triphosphate pyrophosphorylase (dttp) | dTTP + H2O => dTMP + H+ + Diphosphate | cytosol | 3.6.1.19, 3.6.1.9 | cg2751 | -
5'-nucleotidase (dTMP) | dTMP + H2O => Phosphate + Thymidine | cytosol | 3.1.3.35, 3.1.3.5, 3.1.3.89 | cg0397 | -
uridylate kinase (dUMP) | ATP + dUMP <=> ADP + dUDP | cytosol | 2.7.4.13, 2.7.4.4, 2.7.4.9 | cg0861 | -
nucleoside_Diphosphate kinase (ATP:dUDP) | ATP + dUDP <=> ADP + dUTP | cytosol | 2.7.4.6 | cg2603 | -
Nucleoside triphosphate pyrophosphorylase (dctp) | dCTP + H2O => dCMP + H+ + Diphosphate | cytosol | 3.6.1.12, 3.6.1.65, 3.6.1.9 | cg2751 | -
cytidylate kinase (dCMP) | ATP + dCMP <=> ADP + dCDP | cytosol | 2.7.4.13, 2.7.4.14, 2.7.4.25 | cg1616 | -
nucleoside_Diphosphate kinase (ATP:dCDP) | ATP + dCDP => ADP + dCTP | cytosol | 2.7.4.6 | cg2603 | -
5'-nucleotidase (dCMP) | dCMP + H2O => Deoxycytidine + Phosphate | cytosol | 3.1.3.5, 3.1.3.89 | cg0397 | -
nucleoside-triphosphatase (CTP) | CTP + H2O => CDP + H+ + Phosphate | cytosol | 3.6.1.15, 3.6.1.5 | - | -
ribonucleoside_Diphosphate reductase (CDP) | CDP + Reduced thioredoxin => dCDP + H2O + Oxidized thioredoxin | cytosol | 1.17.4.1 | cg2781 and cg2786 | -
ribonucleoside_Diphosphate reductase (GDP) | GDP + Reduced thioredoxin <=> dGDP + H2O + Oxidized thioredoxin | cytosol | 1.17.4.1 | cg2781 and cg2786 | -
deoxyguanylate kinase (dGMP:ATP) | ATP + dGMP <=> ADP + dGDP | cytosol | 2.7.4.12, 2.7.4.13, 2.7.4.8 | cg1810 | -
nucleoside_Diphosphate kinase (ATP:dGDP) | ATP + dGDP <=> ADP + dGTP | cytosol | 2.7.4.6 | cg2603 | -
Nucleoside triphosphate pyrophosphorylase (dgtp) | dGTP + H2O => dGMP + H+ + Diphosphate | cytosol | 3.6.1.-, 3.6.1.19, 3.6.1.9 | cg2751 | -
5'-nucleotidase (dGMP) | dGMP + H2O => Deoxyguanosine + Phosphate | cytosol | 3.1.3.5, 3.1.3.89 | cg0397 | -
Nucleoside triphosphate tripolyhydrolase | dGTP + H2O => Deoxyguanosine + Inorganic triphosphate | cytosol | 3.1.5.1 | cg2494 | -
ribonucleoside_Diphosphate reductase (CDP) (glutaredoxin) | CDP + glutaredoxin (reduced) => dCDP + glutaredoxin (oxidized) + H2O | cytosol | - | cg2786 | - Closed in the default model.
Gp4G hydrolase | P1,P4_Bis(5'-guanosyl) tetraphosphate + H2O => 2 GDP + 2 H+ | cytosol | - | cg1139 or cg1140 | - Closed in the default model.
GTP amine hydrolysis (spontaneous) | GTP + H2O + H+ => Ammonium + XTP | cytosol | - | - | -
Nucleoside triphosphate pyrophosphorylase (xtp) | H2O + XTP => H+ + Diphosphate + Xanthosine 5'-phosphate | cytosol | 3.6.1.-, 3.6.1.66 | cg2751 | -
5'-nucleotidase (XMP) | H2O + Xanthosine 5'-phosphate => Phosphate + Xanthosine | cytosol | 3.1.3.5 | cg0397 | -
Xanthosine hydrolase | H2O + Xanthosine => D_Ribose + Xanthine | cytosol | 3.2.2.1 | cg1577 or cg1332 or cg3093 | -
nucleoside-triphosphatase (XTP) | H2O + XTP => H+ + Phosphate + XDP | cytosol | 3.6.1 | - | - Closed in the default model.
guanine phosphoribosyltransferase | Guanine + 5-Phospho-alpha_D_ribose 1_Diphosphate => GMP + Diphosphate | cytosol | 2.4.2.22, 2.4.2.7, 2.4.2.8 | cg2985 | -
nucleoside_Diphosphate kinase (ATP:GDP) | ATP + GDP <=> ADP + GTP | cytosol | 2.7.4.6 | cg2603 | -
nucleoside_Diphosphate kinase (ATP:UDP) | ATP + UDP => ADP + UTP | cytosol | 2.7.4.6 | cg2603 | -
ribonucleoside-triphosphate reductase (UTP) (flavodoxin) | flavodoxin (reduced) - obsolete + UTP => dUTP + flavodoxin (oxidized) - obsolete + H2O | cytosol | - | cg0253 | - Closed in the default model.
Nucleoside triphosphate pyrophosphorylase (utp) | H2O + UTP => H+ + Diphosphate + UMP | cytosol | 3.6.1.8, 3.6.1.9 | cg2751 | -
5'-nucleotidase (UMP) | H2O + UMP => Phosphate + Uridine | cytosol | 3.1.3.5 | cg0397 | -
UMP kinase | ATP + UMP => ADP + UDP | cytosol | 2.7.4.14, 2.7.4.22, 2.7.4.4 | cg2218 | -
nicotinate-nucleotide adenylyltransferase | ATP + H+ + Nicotinate D_ribonucleotide => Deamino-NAD+ + Diphosphate | cytosol | 2.7.7.1, 2.7.7.18 | cg2584 | -
5'-nucleotidase (CMP) | CMP + H2O => Cytidine + Phosphate | cytosol | 3.1.3.5, 3.1.3.91 | cg0397 | -
5'-nucleotidase (AMP) | AMP + H2O => Adenosine + Phosphate | cytosol | 3.1.3.5 | cg0397 | -
Nucleoside triphosphate pyrophosphorylase (ditp) | dITP + H2O => dIMP + H+ + Diphosphate | cytosol | 3.6.1.-, 3.6.1.66 | cg2751 | - Closed in the default model.
5'-nucleotidase (dIMP) | dIMP + H2O => Deoxyinosine + Phosphate | cytosol | - | cg0397 | - Closed in the default model.
Nucleoside triphosphate tripolyhydrolase | GTP + H2O => Guanosine + Inorganic triphosphate | cytosol | - | cg2494 | -
ribonucleoside_Diphosphate reductase (ADP) | ADP + Reduced thioredoxin => dADP + H2O + Oxidized thioredoxin | cytosol | 1.17.4.1 | cg2781 and cg2786 | -
nucleoside_Diphosphate kinase (ATP:dADP) | ATP + dADP => ADP + dATP | cytosol | 2.7.4.6 | cg2603 | -
Nucleoside triphosphate pyrophosphorylase (datp) | dATP + H2O => dAMP + H+ + Diphosphate | cytosol | 3.6.1.19, 3.6.1.9 | cg2751 | -
5'-nucleotidase (dAMP) | dAMP + H2O => Deoxyadenosine + Phosphate | cytosol | 3.1.3.5, 3.1.3.89 | cg0397 | -
ribonucleoside_Diphosphate reductase (ADP) (glutaredoxin) | ADP + glutaredoxin (reduced) => dADP + glutaredoxin (oxidized) + H2O | cytosol | - | cg2786 | - Closed in the default model.
ribonucleoside_Diphosphate reductase (GDP) (glutaredoxin) | GDP + glutaredoxin (reduced) => dGDP + glutaredoxin (oxidized) + H2O | cytosol | - | cg2786 | - Closed in the default model.
ribonucleoside_Diphosphate reductase (UDP) | Reduced thioredoxin + UDP => dUDP + H2O + Oxidized thioredoxin | cytosol | 1.17.4.1 | cg2781 and cg2786 | -
ribonucleoside_Diphosphate reductase (UDP) (glutaredoxin) | glutaredoxin (reduced) + UDP => dUDP + glutaredoxin (oxidized) + H2O | cytosol | - | cg2786 | - Closed in the default model.
ribonucleoside-triphosphate reductase (GTP) (flavodoxin) | flavodoxin (reduced) - obsolete + GTP => dGTP + flavodoxin (oxidized) - obsolete + H2O | cytosol | - | cg0253 | - Closed in the default model.
uracil phosphoribosyltransferase | 5-Phospho-alpha_D_ribose 1_Diphosphate + Uracil => Diphosphate + UMP | cytosol | 2.4.2.9 | cg0786 or cg1817 | - Closed in the default model.
nucleoside-triphosphatase (dITP) | dITP + H2O => dIDP + H+ + Phosphate | cytosol | - | - | - Closed in the default model.
nucleoside-triphosphatase (GTP) | GTP + H2O => GDP + H+ + Phosphate | cytosol | 3.6.1.15, 3.6.1.5, 3.6.5.1 | - | -
Nucleoside triphosphate pyrophosphorylase (gtp) | GTP + H2O => GMP + H+ + Diphosphate | cytosol | 3.6.1.-, 3.6.1.8, 3.6.1.9 | cg2751 | -
Nucleoside triphosphate pyrophosphorylase (atp) | ATP + H2O => AMP + H+ + Diphosphate | cytosol | 3.6.1.8, 3.6.1.9 | cg2751 | -